fatty acid salvage in an organism or community that the file does not name
Subsystem of Faecimonas_gallistercoris_corn_gapFilled_adapted (ParkinsonLab/Chicken_microbiome), a genome-scale metabolic model of an organism or community that the file does not name. It holds 33 reactions and 1 gene.

- ATP + CoA + Butyrate → PPi + H+ + AMP + Butyryl-CoA in the cytosol. Butanoate:CoA ligase (AMP-forming) (EC 6.2.1.2, 6.2.1.3), encoded by k141_313_29359_27683. KEGG R01176; MetaNetX MNXR106852.
- ATP + CoA + Palmitate → PPi + H+ + AMP + Palmitoyl-CoA in the cytosol. Palmitate:CoA ligase (AMP-forming) (EC 6.2.1.2, 6.2.1.3), encoded by k141_313_29359_27683. KEGG R01280; MetaNetX MNXR99153.
- ATP + CoA + fa1 → PPi + AMP + fa1coa in the cytosol. FACOAL140(ISO) (EC 6.2.1.2, 6.2.1.3), encoded by k141_313_29359_27683.
- ATP + CoA + fa4 → PPi + AMP + fa4coa in the cytosol. FACOAL150(anteiso) (EC 6.2.1.2, 6.2.1.3), encoded by k141_313_29359_27683.
- ATP + CoA + fa3 → PPi + AMP + fa3coa in the cytosol. FACOAL150(ISO) (EC 6.2.1.2, 6.2.1.3), encoded by k141_313_29359_27683.
- ATP + CoA + fa6 → PPi + AMP + fa6coa in the cytosol. FACOAL160(ISO) (EC 6.2.1.2, 6.2.1.3), encoded by k141_313_29359_27683.
- ATP + CoA + fa12 → PPi + AMP + fa12coa in the cytosol. FACOAL170(anteiso) (EC 6.2.1.2, 6.2.1.3), encoded by k141_313_29359_27683.
- ATP + CoA + fa11 → PPi + AMP + fa11coa in the cytosol. FACOAL170(ISO) (EC 6.2.1.2, 6.2.1.3), encoded by k141_313_29359_27683.
- ATP + CoA + Myristic acid → PPi + H+ + AMP + Myristoyl-CoA in the cytosol. acyl-coenzyme A ligase (EC 6.2.1.2, 6.2.1.3), encoded by k141_313_29359_27683.
- ATP [cytosol] + CoA [cytosol] + H+ [extracellular space] + Decanoate [extracellular space] → PPi [cytosol] + 2 H+ [cytosol] + AMP [cytosol] + Decanoyl-CoA [cytosol]. fatty-acid-CoA ligase (decanoate transport via vectoral Co-A coupling) (EC 6.2.1.2, 6.2.1.3), encoded by k141_313_29359_27683.
- ATP [cytosol] + CoA [cytosol] + H+ [extracellular space] + ddca [extracellular space] → PPi [cytosol] + 2 H+ [cytosol] + AMP [cytosol] + Lauroyl-CoA [cytosol]. fatty-acid-CoA ligase (dodecanoate transport via vectoral Co-A coupling) (EC 6.2.1.2, 6.2.1.3), encoded by k141_313_29359_27683.
- ATP [cytosol] + CoA [cytosol] + H+ [extracellular space] + Myristic acid [extracellular space] → PPi [cytosol] + 2 H+ [cytosol] + AMP [cytosol] + Myristoyl-CoA [cytosol]. fatty-acid-CoA ligase (tetradecanoate transport via vectoral Co-A coupling) (EC 6.2.1.2, 6.2.1.3), encoded by k141_313_29359_27683.
- ATP [cytosol] + CoA [cytosol] + H+ [extracellular space] + tetradecenoate [extracellular space] → PPi [cytosol] + H+ [cytosol] + AMP [cytosol] + Tetradecenoyl-CoA [cytosol]. fatty-acid-CoA ligase (tetradecenoate transport via vectoral Co-A coupling) (EC 6.2.1.2, 6.2.1.3), encoded by k141_313_29359_27683.
- ATP [cytosol] + CoA [cytosol] + H+ [extracellular space] + Palmitate [extracellular space] → PPi [cytosol] + 2 H+ [cytosol] + AMP [cytosol] + Palmitoyl-CoA [cytosol]. fatty-acid-CoA ligase (hexadecanoate transport via vectoral Co-A coupling) (EC 6.2.1.2, 6.2.1.3), encoded by k141_313_29359_27683.
- ATP [cytosol] + CoA [cytosol] + H+ [extracellular space] + hexadecenoate [extracellular space] → PPi [cytosol] + H+ [cytosol] + AMP [cytosol] + Hexadecenoyl-CoA [cytosol]. fatty-acid-CoA ligase (hexadecenoate transport via vectoral Co-A coupling) (EC 6.2.1.2, 6.2.1.3), encoded by k141_313_29359_27683.
- ATP [cytosol] + CoA [cytosol] + H+ [extracellular space] + ocdca [extracellular space] → PPi [cytosol] + 2 H+ [cytosol] + AMP [cytosol] + strcoa [cytosol]. fatty-acid-CoA ligase (octadecanoate transport via vectoral Co-A coupling) (EC 6.2.1.2, 6.2.1.3), encoded by k141_313_29359_27683.
- ATP [cytosol] + CoA [cytosol] + H+ [extracellular space] + octadecenoate [extracellular space] → PPi [cytosol] + H+ [cytosol] + AMP [cytosol] + Octadecenoyl-CoA [cytosol]. fatty-acid-CoA ligase (octadecenoate transport via vectoral Co-A coupling) (EC 6.2.1.2, 6.2.1.3), encoded by k141_313_29359_27683.
- ATP [cytosol] + CoA [cytosol] + H+ [extracellular space] + Hexanoate [extracellular space] → PPi [cytosol] + 2 H+ [cytosol] + AMP [cytosol] + Hexanoyl-CoA [cytosol]. fatty-acid-CoA ligase (hexanoate transport via vectoral Co-A coupling) (EC 6.2.1.2, 6.2.1.3), encoded by k141_313_29359_27683.
- ATP [cytosol] + CoA [cytosol] + H+ [extracellular space] + octanoate [extracellular space] → PPi [cytosol] + 2 H+ [cytosol] + AMP [cytosol] + Octanoyl-CoA [cytosol]. fatty-acid-CoA ligase (octanoate transport via vectoral Co-A coupling) (EC 6.2.1.2, 6.2.1.3), encoded by k141_313_29359_27683.
- ATP + CoA + octanoate → PPi + H+ + AMP + Octanoyl-CoA in the cytosol. octanoyl-CoA ligase (EC 6.2.1.2, 6.2.1.3), encoded by k141_313_29359_27683. MetaNetX MNXR99205.
- ATP + CoA + octadecynoate → PPi + AMP + Octadecynoyl-CoA in the cytosol. fatty-acid--CoA ligase (octadecynoate) (EC 6.2.1.2, 6.2.1.3), encoded by k141_313_29359_27683.
- ATP + CoA + ocdca → PPi + H+ + AMP + strcoa in the cytosol. acyl-coenzyme A ligase (EC 6.2.1.2, 6.2.1.3), encoded by k141_313_29359_27683. MetaNetX MNXR99164.
- ATP + CoA + ddca → PPi + H+ + AMP + Lauroyl-CoA in the cytosol. acyl-coenzyme A ligase (EC 6.2.1.2, 6.2.1.3), encoded by k141_313_29359_27683. MetaNetX MNXR120051.
- ATP + CoA + Decanoate → PPi + H+ + AMP + Decanoyl-CoA in the cytosol. fatty-acid--CoA ligase (decanoate), peroxisomal (EC 6.2.1.2, 6.2.1.3), encoded by k141_313_29359_27683. MetaNetX MNXR118203.
- ATP + CoA + Fatty acid (Iso-C16:1) ⇌ PPi + H+ + AMP + Iso-C16:1 CoA in the cytosol. fatty-acid--CoA ligase (Iso-C16:1) (EC 6.2.1.2, 6.2.1.3), encoded by k141_313_29359_27683.
- ATP + CoA + Fatty acid (Anteiso-C17:1) ⇌ PPi + H+ + AMP + Anteiso-C17:1 CoA in the cytosol. fatty-acid--CoA ligase (anteiso-C17:1) (EC 6.2.1.2, 6.2.1.3), encoded by k141_313_29359_27683.
- ATP + CoA + Fatty acid (Iso-C17:1) ⇌ PPi + H+ + AMP + Iso-C17:1 CoA in the cytosol. fatty-acid--CoA ligase (Iso-C17:1) (EC 6.2.1.2, 6.2.1.3), encoded by k141_313_29359_27683.
- ATP + CoA + fa1 → PPi + AMP + Iso-C14:0 CoA in the cytosol. fatty-acid--CoA ligase (Iso-C14:0) (EC 6.2.1.2, 6.2.1.3), encoded by k141_313_29359_27683.
- ATP + CoA + fa4 → PPi + AMP + Anteiso-C15:0 CoA in the cytosol. fatty-acid--CoA ligase (anteiso-C15:0) (EC 6.2.1.2, 6.2.1.3), encoded by k141_313_29359_27683.
- ATP + CoA + fa3 → PPi + AMP + Iso-C15:0 CoA in the cytosol. fatty-acid--CoA ligase (Iso-C15:0) (EC 6.2.1.2, 6.2.1.3), encoded by k141_313_29359_27683.
- ATP + CoA + fa6 → PPi + AMP + Iso-C16:0 CoA in the cytosol. fatty-acid--CoA ligase (Iso-C16:0) (EC 6.2.1.2, 6.2.1.3), encoded by k141_313_29359_27683.
- ATP + CoA + fa11 → PPi + AMP + Iso-C17:0 CoA in the cytosol. fatty-acid--CoA ligase (Iso-C17:0) (EC 6.2.1.2, 6.2.1.3), encoded by k141_313_29359_27683.
- ATP + CoA + Oleate → PPi + H+ + AMP + cis-octadec-9-enoyl-coa in the cytosol. acyl coa transferase (c18:1(c9)) (EC 6.2.1.2, 6.2.1.3), encoded by k141_313_29359_27683. MetaNetX MNXR122919.